Phenylalanine metabolism in Escherichia coli KTE153
Subsystem of AGORA2 Escherichia coli KTE153, a genome-scale metabolic model of Escherichia coli KTE153, version 2.01. It holds 20 reactions and 25 genes.

- D-Erythrose 4-phosphate + H2O + Phosphoenolpyruvate → 2-Dehydro-3-deoxy-D-arabino-heptonate 7-phosphate + phosphate in the cytosol. 3-deoxy-D-arabino-heptulosonate 7-phosphate synthetase (EC 4.1.2.15), encoded by unknown gene and (WKA_RS14415 or WKA_RS18905 or WKA_RS09915) and unknown gene.
- 2-Dehydro-3-deoxy-D-arabino-heptonate 7-phosphate → 3-Dehydroquinate + phosphate in the cytosol. 3-dehydroquinate synthase (EC 4.2.3.4), encoded by WP_000439850.1 or WKA_RS06035.
- 3-Dehydroquinate → 3-Dehydroshikimate + H2O in the cytosol. 3-dehydroquinate dehydratase, irreversible (EC 4.2.1.10), encoded by WKA_RS14475.
- 3-Dehydroshikimate + H+ + NADPH ⇌ NADP+ + Shikimate in the cytosol. shikimate dehydrogenase (EC 1.1.1.25), encoded by WKA_RS06555 or WKA_RS14480 or WP_000451246.1 or WP_000383469.1.
- NAD+ + Shikimate ⇌ 3-Dehydroshikimate + H+ + NADH in the cytosol. shikimate:NAD+ 3-oxidoreductase, encoded by WP_000383469.1.
- ATP + Shikimate → ADP + H+ + Shikimate 5-phosphate in the cytosol. shikimate kinase (EC 2.7.1.71), encoded by 1169393.3.3555_1.peg.
- Phosphoenolpyruvate + Shikimate 5-phosphate ⇌ 5-O-(1-Carboxyvinyl)-3-phosphoshikimate + phosphate in the cytosol. 3-phosphoshikimate 1-carboxyvinyltransferase (EC 2.5.1.19), encoded by 1169393.3.1007_6.peg.
- 5-O-(1-Carboxyvinyl)-3-phosphoshikimate → chorismate + phosphate in the cytosol. chorismate synthase (EC 4.2.3.5), encoded by 1169393.3.2511.peg.
- chorismate → Prephenate in the cytosol. chorismate mutase (EC 5.4.99.5), encoded by 1169393.3.2743_10_13.peg or 1169393.3.2744_10_23.peg or 1169393.3.611_10.peg.
- L-Arogenate + 2-Oxoglutarate ⇌ L-glutamate + Prephenate in the cytosol. L-arogenate aminotransferase, encoded by WP_032140966.1 or WKA_RS07500.
- 2-Oxoglutarate + L-phenylalanine ⇌ L-glutamate + keto-phenylpyruvate in the cytosol. Phenylalanine Transaminase (EC 2.6.1.1, 2.6.1.42, 2.6.1.5, 2.6.1.57, 2.6.1.58, 2.6.1.9), encoded by 1169393.3.1027_16_21.peg or 1169393.3.1027_16_21.peg or 1169393.3.2201_20.peg or 1169393.3.2780_21.peg or 1169393.3.4344_16.peg.
- O2 + keto-phenylpyruvate → 2-Hydroxyphenylacetate + CO2 in the cytosol. Phenylpyruvate:Oxygen Oxidoreductase (Hydroxylating, Decarboxylating) (EC 1.13.11.27), encoded by WKA_RS01435 or WKA_RS01435.
- L-Arogenate + Oxaloacetate ⇌ L-aspartate + Prephenate in the cytosol. L-arogenate:2-oxoglutarate aminotransferase (EC 2.6.1.57), encoded by 1169393.3.1027_16_21.peg or 1169393.3.1027_16_21.peg or 1169393.3.2201_20.peg or 1169393.3.2780_21.peg or 1169393.3.4344_16.peg.
- H+ + Prephenate → CO2 + H2O + keto-phenylpyruvate in the cytosol. prephenate dehydratase (EC 4.2.1.51), encoded by 1169393.3.2743_10_13.peg.
- NADP+ + Quinate ⇌ 3-Dehydroquinate + H+ + NADPH in the cytosol. L-quinate:NADP+ 3-oxidoreductase, encoded by WP_000383469.1.
- NAD+ + Quinate ⇌ 3-Dehydroquinate + H+ + NADH in the cytosol. Quinate:NAD+ 5-oxidoreductase, encoded by WP_000383469.1.
- ATP + CoA + phenylacetate → AMP + phenylacetyl-CoA(4-) + Diphosphate in the cytosol. Phenylacetate Coenzyme A Ligase (EC 6.2.1.30), no gene assigned.
- H2O + O2 + phenylacetyl-CoA(4-) → cis-dihydrodiol derivative of phenylacetyl-CoA in the cytosol. predicted multicomponent oxygenase/reductase subunit for phenylacetic acid degradation (EC 1.14.13.149), no gene assigned.
- CoA + cis-dihydrodiol derivative of phenylacetyl-CoA + H2O → Acetyl-CoA + 3-hydroxyadipyl-CoA in the cytosol. Beta-ketoadipyl-CoA thiolase (EC 2.3.1.16), no gene assigned.
- H+ + L-phenylalanine → CO2 + 2-phenylethanamine in the cytosol. L-Phenylalanine Carboxy-Lyase (EC 4.1.1.28, 4.1.1.53), encoded by WKA_RS02860 or WP_001005579.1.